Path2Models BMID000000140794: Sphingolipid metabolism
Organism: Thermotoga naphthophila (strain ATCC BAA-489 / DSM 13996 / JCM 10882 / RKU-10)
3 reactions and 4 genes.
The model assigns no subsystems; reactions are grouped by the KEGG pathway of their KEGG reaction, so a group may be only a fragment of its pathway. Arrows are two-way because the pipeline did not curate directions.

reaction | equation | compartment | EC | gene rule | PMID
MNXR54757_i: Digalactosylceramide galactohydrolase | H2O + lactosyl-N-acylsphingosine ⇌ D-galactosyl-N-acylsphingosine + D-galactopyranose | intracellular | 3.2.1.22 | Tnap_0550 or Tnap_0577 or Tnap_1579 | -
MNXR59478_i: R06099 | H2O + lactosyl-N-acylsphingosine ⇌ beta-D-glucosyl-(1<->1)-ceramide + D-galactopyranose | intracellular | 3.2.1.23 | Tnap_1578 | -
MNXR57570_i: UDP-galactose:beta-D-glucosyl-(1<->1)-ceramide beta-1,4-galactosyltransferase | H(+) + UDP + lactosyl-N-acylsphingosine ⇌ beta-D-glucosyl-(1<->1)-ceramide + UDP-alpha-D-galactose | intracellular | 2.4.1.274, 2.4.1.275 | Tnap_1578 | -

Genes: Tnap_0550, Tnap_0577, Tnap_1579, Tnap_1578